Vitamin B6 metabolism - Listeria ivanovii subsp. londoniensis WSLC 30151
KEGG pathway lio00750
Organism: Listeria ivanovii subsp. londoniensis WSLC 30151 (Prokaryotes > Bacteria > Bacilli > Listeria)
The steps and any description are KEGG's general ones. This genome's genes are matched to them by orthology.
Class: Metabolism > Metabolism of cofactors and vitamins

Reactions:
- 2-Oxo-3-hydroxy-4-phosphobutanoate <=> O-Phospho-4-hydroxy-L-threonine. O-Phospho-4-hydroxy-L-threonine + 2-Oxoglutarate <=> 2-Oxo-3-hydroxy-4-phosphobutanoate + L-Glutamate (R05085, EC 2.6.1.52). Catalysed by phosphoserine aminotransferase: JL53_00060.
- D-Ribose 5-phosphate + D-Glyceraldehyde 3-phosphate + L-Glutamine => Pyridoxal phosphate. D-Ribose 5-phosphate + D-Glyceraldehyde 3-phosphate + L-Glutamine <=> Pyridoxal phosphate + L-Glutamate + 3 H2O + Orthophosphate (R10089, EC 4.3.3.6). Catalysed by pyridoxal 5'-phosphate synthase pdxS subunit: JL53_11655; pyridoxal 5'-phosphate synthase pdxT subunit: JL53_11660.
- O-Phospho-4-hydroxy-L-threonine => 4-Hydroxy-L-threonine. O-Phospho-4-hydroxy-L-threonine + H2O <=> 4-Hydroxy-L-threonine + Orthophosphate (R05086, EC 4.2.3.1). Catalysed by threonine synthase: JL53_13630.
- Pyridoxal => Pyridoxal phosphate. ATP + Pyridoxal <=> ADP + Pyridoxal phosphate (R00174, EC 2.7.1.35). Catalysed by pyridoxine kinase: JL53_03955.
- Pyridoxine => Pyridoxine phosphate. ATP + Pyridoxine <=> ADP + Pyridoxine phosphate (R01909, EC 2.7.1.35). Catalysed by pyridoxine kinase: JL53_03955.
- Pyridoxamine => Pyridoxamine phosphate. ATP + Pyridoxamine <=> ADP + Pyridoxamine phosphate (R02493, EC 2.7.1.35). Catalysed by pyridoxine kinase: JL53_03955.

Modules complete in this genome:
- Pyridoxal phosphate biosynthesis, R5P + glyceraldehyde-3P + glutamine => pyridoxal-P (M00916)
